One subsystem of unknown_taxon_SEED_model (freiburgermsu/CommScores), a genome-scale metabolic model of an organism or community that the file does not name: 10 reactions and 14 genes.
The model file names no subsystems; reactions are grouped by the subsystem or pathway that their identifiers have in BiGG, VMH, KEGG or MetaCyc, so a group may be only a fragment of its pathway.

1. D ribulose 5 phosphate formate lyase L 3 4 dihydroxybutan 2 one 4 phosphate forming, EC 4.1.99.12
   D-Ribulose5-phosphate => Formate + H+ + 3-4-dihydroxy-2-butanone4-phosphate  (cytosol)
   Genes: EA_S1_assembly.RAST.CDS.2162 or EA_S1_assembly.RAST.CDS.2162_mRNA

2. 5 amino 6 D ribitylaminouracil butanedionetransferase, EC 2.5.1.78
   4--1-D-Ribitylamino-5-aminouracil + 3-4-dihydroxy-2-butanone4-phosphate => 2 H2O + Phosphate + H+ + 6-7-Dimethyl-8--1-D-ribityllumazine  (cytosol)
   Genes: EA_S1_assembly.RAST.CDS.2609 or EA_S1_assembly.RAST.CDS.2609_mRNA

3. 6 7 Dimethyl 8 1 D ribityllumazine 6 7 dimethyl 8 1 D ribityllumazine 2 3 butanediyltransferase, EC 2.5.1.9
   H+ + 2 6-7-Dimethyl-8--1-D-ribityllumazine => Riboflavin + 4--1-D-Ribitylamino-5-aminouracil  (cytosol)
   Genes: EA_S1_assembly.RAST.CDS.510 or EA_S1_assembly.RAST.CDS.510_mRNA

4. ATP:riboflavin 5'-phosphotransferase, EC 2.7.1.26
   ATP + Riboflavin <=> ADP + FMN + H+  (cytosol)
   Genes: EA_S1_assembly.RAST.CDS.1273

5. ATP:FMN adenylyltransferase, EC 2.7.7.2
   ATP + FMN => PPi + FAD  (cytosol)
   Genes: EA_S1_assembly.RAST.CDS.1273

6. GTP 7 8 8 9 dihydrolase diphosphate forming, EC 3.5.4.25
   3 H2O + GTP => PPi + Formate + 3 H+ + 2,5-Diamino-6-(5'-phosphoribosylamino)-4-pyrimidineone  (cytosol)
   Genes: EA_S1_assembly.RAST.CDS.408 or EA_S1_assembly.RAST.CDS.408_mRNA

7. 2 5 Diamino 6 hydroxy 4 5 phosphoribosylamino pyrimidine 2 aminohydrolase, EC 3.5.4.26
   H2O + H+ + 2,5-Diamino-6-(5'-phosphoribosylamino)-4-pyrimidineone => NH3 + 5-Amino-6--5-phosphoribosylaminouracil  (cytosol)
   Genes: EA_S1_assembly.RAST.CDS.2608

8. 5-amino-6-(5-phosphoribitylamino)uracil:NADP+ 1'-oxidoreductase, EC 1.1.1.193
   NADP + 5-Amino-6--5-phosphoribitylaminouracil <=> NADPH + H+ + 5-Amino-6--5-phosphoribosylaminouracil  (cytosol)
   Genes: EA_S1_assembly.RAST.CDS.2608

9. 2,5-diamino-6-ribitylamino-4(3H)-pyrimidinone 5'-phosphate deaminase, EC 3.5.4.-
   H2O + H+ + 2,5-diamino-6-ribitylamino-4(3H)-pyrimidinone 5'-phosphate => NH3 + 5-Amino-6--5-phosphoribitylaminouracil  (cytosol)
   Genes: EA_S1_assembly.RAST.CDS.2608

10. pyrimidine phosphatase, EC 3.1.3.-, 3.1.3.104
   H2O + 5-Amino-6--5-phosphoribitylaminouracil => Phosphate + 4--1-D-Ribitylamino-5-aminouracil  (cytosol)
   Genes: (EA_S1_assembly.RAST.CDS.4214 or EA_S1_assembly.RAST.CDS.4214_mRNA) and (EA_S1_assembly.RAST.CDS.3426 or EA_S1_assembly.RAST.CDS.3426_mRNA)

Genes: EA_S1_assembly.RAST.CDS.2162, EA_S1_assembly.RAST.CDS.2162_mRNA, EA_S1_assembly.RAST.CDS.408, EA_S1_assembly.RAST.CDS.408_mRNA, EA_S1_assembly.RAST.CDS.4214, EA_S1_assembly.RAST.CDS.4214_mRNA, EA_S1_assembly.RAST.CDS.3426, EA_S1_assembly.RAST.CDS.3426_mRNA, EA_S1_assembly.RAST.CDS.1273, EA_S1_assembly.RAST.CDS.2609, EA_S1_assembly.RAST.CDS.2609_mRNA, EA_S1_assembly.RAST.CDS.510, EA_S1_assembly.RAST.CDS.510_mRNA, EA_S1_assembly.RAST.CDS.2608

Subsystem: Riboflavin metabolism